Fatty acid elongation in Mediterraneibacter massiliensis
Subsystem of 1720300.0 (lanl/friendlyNets), a genome-scale metabolic model of Mediterraneibacter massiliensis. It holds 6 reactions and 2 genes.
The model file names no subsystems; reactions are grouped by the subsystem or pathway that their identifiers have in BiGG, VMH, KEGG or MetaCyc, so a group may be only a fragment of its pathway.

1. Hexanoyl-CoA:acetyl-CoA C-acyltransferase, EC 2.3.1.16
   Hexanoyl-CoA + Acetyl-CoA ⇌ 3-Oxooctanoyl-CoA + CoA  (cytosol)
   Genes: WP_059068366.1 or WP_059068993.1

2. Octanoyl-CoA:acetyl-CoA C-acyltransferase, EC 2.3.1.16
   Octanoyl-CoA + Acetyl-CoA ⇌ 3-Oxodecanoyl-CoA + CoA  (cytosol)
   Genes: WP_059068366.1 or WP_059068993.1 or WP_059068366.1 or WP_059068993.1

3. myristoyl-CoA:acetylCoA C-myristoyltransferase, EC 2.3.1.155, 2.3.1.16
   Myristoyl-CoA + Acetyl-CoA ⇌ 3-Oxopalmitoyl-CoA + CoA  (cytosol)
   Genes: WP_059068366.1 or WP_059068993.1

4. Decanoyl-CoA:acetyl-CoA C-acyltransferase, EC 2.3.1.16
   Decanoyl-CoA + Acetyl-CoA ⇌ 3-Oxododecanoyl-CoA + CoA  (cytosol)
   Genes: WP_059068366.1 or WP_059068993.1 or WP_059068366.1 or WP_059068993.1

5. butanoyl-CoA:acetyl-CoA C-butanoyltransferase, EC 2.3.1.16, 2.3.1.9
   Butyryl-CoA + Acetyl-CoA ⇌ 3-Oxohexanoyl-CoA + CoA  (cytosol)
   Genes: WP_059068366.1 or WP_059068993.1 or WP_059068366.1

6. Lauroyl-CoA:acetyl-CoA C-acyltransferase, EC 2.3.1.16
   Lauroyl-CoA + Acetyl-CoA ⇌ 3-Oxotetradecanoyl-CoA + CoA  (cytosol)
   Genes: WP_059068366.1 or WP_059068993.1 or WP_059068366.1 or WP_059068993.1

Genes: WP_059068366.1, WP_059068993.1